One subsystem of Stanieria-Cyanosphaera (paromita98/RECONSTRUCTION-OF-GENOME-SCALE-METABOLIC-MODEL), a genome-scale metabolic model of Stanieria cyanosphaera: 21 reactions and 3 genes.

- Ribose 1-phosphate <=> ribose-5-phosphate in the cytosol. D-Ribose 1,5-phosphomutase (EC 5.4.2.2, 2.7.5.1), no gene assigned.
- ATP + beta-D-Glucose => H+ + ADP + beta-D-Glucose 6-phosphate in the cytosol. ATP:beta-D-glucose 6-phosphotransferase (EC 2.7.1.1, 2.7.1.2), no gene assigned.
- Glucose-1-phosphate <=> beta-D-Glucose 6-phosphate in the cytosol. alpha-D-glucose 1,6-phosphomutase (EC 5.4.2.2, 2.7.5.1), no gene assigned.
- alpha-D-Hexose 1-phosphate <=> alpha-D-Hexose 6-phosphate in the cytosol. alpha-D-Hexose 1-phosphate 1,6-phosphomutase (EC 5.4.2.2, 2.7.5.1), no gene assigned.
- Phosphate + Starch => Glucose-1-phosphate + Amylose in the cytosol. 1,4-alpha-D-Glucan:orthophosphate alpha-D-glucosyltransferase (EC 2.4.1.1), encoded by NC_019748_1_3811975_3809552 or NC_019748_1_718473_720905.
- Glucose-1-phosphate <=> D-glucose-6-phosphate in the cytosol. alpha-D-Glucose 1-phosphate 1,6-phosphomutase (EC 5.4.2.2, 2.7.5.1), no gene assigned.
- Phosphate + branching glycogen <=> Glucose-1-phosphate + glycogen(n-1)branch in the cytosol. glycogen phosphorylase (EC 2.4.1.1), encoded by NC_019748_1_3811975_3809552 or NC_019748_1_718473_720905.
- Maltose + Amylotriose <=> D-Glucose + Maltotetraose in the cytosol. Amylomaltase (maltotriose) (EC 2.4.1.25, 2.4.1.3), encoded by NC_019748_1_2568300_2566885.
- D-Glucose + ATP => H+ + ADP + D-glucose-6-phosphate in the cytosol. ATP:D-glucose 6-phosphotransferase (EC 2.7.1.1, 2.7.1.2), no gene assigned.
- Maltose + Maltotetraose <=> D-Glucose + Maltopentaose in the cytosol. Amylomaltase (maltotetraose) (EC 2.4.1.25, 2.4.1.3), encoded by NC_019748_1_2568300_2566885.
- Maltose + Maltopentaose <=> D-Glucose + Maltohexaose in the cytosol. Amylomaltase (maltopentaose) (EC 2.4.1.25, 2.4.1.3), encoded by NC_019748_1_2568300_2566885.
- Maltose + Maltohexaose <=> D-Glucose + Maltoheptaose in the cytosol. Amylomaltase (maltohexaose) (EC 2.4.1.25, 2.4.1.3), encoded by NC_019748_1_2568300_2566885.
- Ribose 1-phosphate <=> alpha-D-Ribose 5-phosphate in the cytosol. D-Ribose 1,5-phosphomutase (EC 5.4.2.2, 2.7.5.1), no gene assigned.
- ATP + ALPHA-D-GLUCOSE => H+ + ADP + 6-O-phosphonato-alpha-D-glucopyranose in the cytosol. ATP:alpha-D-glucose 6-phosphotransferase (EC 2.7.1.1, 2.7.1.2), no gene assigned.
- Phosphate + Dextrin => Glucose-1-phosphate + Amylose in the cytosol. R06185 (EC 2.4.1.1), encoded by NC_019748_1_3811975_3809552 or NC_019748_1_718473_720905.
- 26 H2O + starch (n=27, 3xalpha1-6, 23xalpha1-4)-e0 => 27 D-Glucose in the extracellular space. gamma-amylase (exo, acting on n=27 starch) (EC 3.2.1.3), no gene assigned.
- Maltotridecaose-e0 + 12 H2O => 13 D-Glucose in the extracellular space. gamma-amylase (exo, acting on maltotridecaose) (EC 3.2.1.3), no gene assigned.
- 10 H2O + Maltoundecaose-e0 => 11 D-Glucose in the extracellular space. gamma-amylase (exo, acting on Maltoundecaose) (EC 3.2.1.3), no gene assigned.
- 7 H2O + Maltooctaose-e0 => 8 D-Glucose in the extracellular space. gamma-amylase (exo, acting on Maltooctaose) (EC 3.2.1.3), no gene assigned.
- 5 H2O + Maltohexaose-e0 => 6 D-Glucose in the extracellular space. gamma-amylase (exo, acting on Maltohexaose) (EC 3.2.1.3), no gene assigned.
- 18 H2O + starch (n=19, 3xalpha1-6, 15xalpha1-4)-e0 => 19 D-Glucose in the extracellular space. gamma-amylase (exo, acting on n=19 starch) (EC 3.2.1.3), no gene assigned.

Subsystem: glycogen degradation II